Phenylpropanoid biosynthesis in Legionella pneumophila subsp. fraseri
Subsystem of 91892.16 (emmamglass/PATHGENN), a genome-scale metabolic model of Legionella pneumophila subsp. fraseri. It holds 4 reactions and 3 genes.
The model file names no subsystems; reactions are grouped by the subsystem or pathway that their identifiers have in BiGG, VMH, KEGG or MetaCyc, so a group may be only a fragment of its pathway.
Gene identifiers with a prefix, such as npu:Npun_R3683, appear to be sequence matches in KEGG and can belong to other species.

1. S-Adenosyl-L-Methionine:Caffeoyl-Coa 3-O-Methyltransferase, EC 2.1.1.104
   5-Hydroxyferuloyl-CoA + S-Adenosyl-L-methionine ⇌ Sinapoyl-CoA + S-Adenosyl-homocysteine + H+  (cytosol)
   Genes: npu:Npun_R3683

2. Beta-D-Glucosyl-2-Coumarinate Glucohydrolase, EC 3.2.1.21
   beta-D-Glucosyl-2-coumarinate + H2O ⇌ 2-Coumarinate + beta-D-Glucose  (cytosol)
   Genes: lxy:O159_27230

3. phenylacrylic acid decarboxylase, EC 4.1.1.-
   4-Coumarate + H+ → 4-Vinylphenol + CO2  (cytosol)
   Genes: lpn:lpg2883

4. rxn02415, EC 4.1.1.-
   Caffeate + H+ → 3,4-Dihydroxystyrene + CO2  (cytosol)
   Genes: lpn:lpg2883